# Cardiolipin Biosynthesis CL(16:0/23:0/24:0/a-25:0) (SMP0208296)

Organism: Homo sapiens
Category: Metabolite Pathway / Metabolic

## Description
Cardiolipin (CL) is an important component of the inner mitochondrial membrane where it constitutes about 20% of the total lipid composition. It is essential for the optimal function of numerous enzymes that are involved in mitochondrial energy metabolism (Wikipedia). Cardiolipin biosynthesis occurs mainly in the mitochondria, but there also exists an alternative synthesis route for CDP-diacylglycerol that takes place in the endoplasmic reticulum. This second route may supplement this pathway. All membrane-localized enzymes are coloured dark green in the image. First, dihydroxyacetone phosphate (or glycerone phosphate) from glycolysis is used by the cytosolic enzyme glycerol-3-phosphate dehydrogenase [NAD(+)] to synthesize sn-glycerol 3-phosphate. Second, the mitochondrial outer membrane enzyme glycerol-3-phosphate acyltransferase esterifies an acyl-group to the sn-1 position of sn-glycerol 3-phosphate to form 1-acyl-sn-glycerol 3-phosphate (lysophosphatidic acid or LPA). Third, the enzyme 1-acyl-sn-glycerol-3-phosphate acyltransferase converts LPA into phosphatidic acid (PA or 1,2-diacyl-sn-glycerol 3-phosphate) by esterifying an acyl-group to the sn-2 position of the glycerol backbone. PA is then transferred to the inner mitochondrial membrane to continue cardiolipin synthesis. Fourth, magnesium-dependent phosphatidate cytidylyltransferase catalyzes the conversion of PA into CDP-diacylglycerol. Fifth, CDP-diacylglycerol--glycerol-3-phosphate 3-phosphatidyltransferase synthesizes phosphatidylglycerophosphate (PGP). Sixth, phosphatidylglycerophosphatase and protein-tyrosine phosphatase dephosphorylates PGP to form phosphatidylglycerol (PG). Last, cardiolipin synthase catalyzes the synthesis of cardiolipin by transferring a phosphatidyl group from a second CDP-diacylglycerol to PG. It requires a divalent metal cation cofactor.

## References
PMID 16678169, PMID 21173190, PMID 22409430, PMID 18238778, PMID 24549054, PMID 7772607, PMID 14702039, PMID 17974005